GCA_025147485.1 (dienerlab/2026_strain_course): pyrimidine deoxyribonucleotides de novo biosynthesis II
Organism: an organism or community that the file does not name
23 reactions and 6 genes.

reaction | equation | compartment | EC | gene rule | PMID
NAD+ phosphohydrolase | H2O + NAD → 2 H+ + AMP + Nicotinamide ribonucleotide | cytosol | 3.6.1.23, 3.6.1.9 | CP102263_1_1988 or CP102263_1_603 | -
FAD nucleotidohydrolase | H2O + FAD → 2 H+ + AMP + FMN | cytosol | 3.6.1.23, 3.6.1.9 | CP102263_1_1988 or CP102263_1_603 | -
TMDSf | 5-10-Methylenetetrahydrofolate + dUMP + FMNH2 ⇌ H+ + FMN + Tetrahydrofolate + dTMP | cytosol | 2.1.1.45 | CP102263_1_3720 | -
UDP-glucose glucophosphohydrolase | H2O + UDP-glucose → 2 H+ + UMP + Glucose-1-phosphate | cytosol | 3.6.1.23, 3.6.1.9 | CP102263_1_1988 or CP102263_1_603 | -
GTP diphosphohydrolase (diphosphate-forming) | H2O + GTP → 2 H+ + PPi + GMP | cytosol | 3.6.1.23, 3.6.1.9 | CP102263_1_1988 or CP102263_1_603 | -
3'-phosphoadenylyl-sulfate sulfohydrolase | H2O + 3-phosphoadenylylsulfate → 2 H+ + Adenosine 3-5-bisphosphate + Sulfate | cytosol | 3.6.1.23, 3.6.1.9 | CP102263_1_1988 or CP102263_1_603 | -
Uridine triphosphate pyrophosphohydrolase | H2O + UTP → 2 H+ + PPi + UMP | cytosol | 3.6.1.23, 3.6.1.9 | CP102263_1_1988 or CP102263_1_603 | -
Inosine 5'-triphosphate pyrophosphohydrolase | H2O + ITP → 2 H+ + PPi + IMP | cytosol | 3.6.1.23, 3.6.1.9 | CP102263_1_1988 or CP102263_1_603 | -
XTP pyrophosphohydrolase | H2O + XTP → 2 H+ + PPi + XMP | cytosol | 3.6.1.23, 3.6.1.9 | CP102263_1_1988 or CP102263_1_603 | -
Deamino-NAD+ nucleotidohydrolase | H2O + Deamido-NAD → 2 H+ + AMP + Nicotinate ribonucleotide | cytosol | 3.6.1.23, 3.6.1.9 | CP102263_1_1988 or CP102263_1_603 | -
Dephospho-CoA nucleotidohydrolase | H2O + Dephospho-CoA → 2 H+ + AMP + Phosphopantetheine | cytosol | 3.6.1.23, 3.6.1.9 | CP102263_1_1988 or CP102263_1_603 | -
2'-Deoxyinosine-5'-triphosphate pyrophosphohydrolase | H2O + dITP → 2 H+ + PPi + dIMP | cytosol | 3.6.1.23, 3.6.1.9 | CP102263_1_1988 or CP102263_1_603 | -
Dinucleotide nucleotidohydrolase | H2O + Dinucleotide → 2 Mononucleotide | cytosol | 3.6.1.23, 3.6.1.9 | CP102263_1_1988 or CP102263_1_603 | -
ATP:deoxynucleoside-phosphate phosphotransferase | ATP + Deoxynucleoside phosphate ⇌ ADP + Deoxynucleoside diphosphate | cytosol | 2.7.4.25, 2.7.4.14, 2.7.4.13 | CP102263_1_3734 | -
inosine triphosphate pyrophosphatase | H2O + 6-Thioinosine-5'-triphosphate → H+ + PPi + 6-Thioinosine 5'-monophosphate | cytosol | 3.6.1.23, 3.6.1.9 | CP102263_1_1988 or CP102263_1_603 | -
Anaerobic Adenosine desoxribonucleotide-triphosphate reductase | H+ + ATP + Formate → CO2 + H2O + dATP | cytosol | 1.1.98.6 | CP102263_1_3180 | -
Anaerobic Cytosine desoxribonucleotide-triphosphate reductase | H+ + Formate + CTP → CO2 + H2O + dCTP | cytosol | 1.1.98.6 | CP102263_1_3180 | -
Anaerobic Guanine desoxribonucleotide-triphosphate reductase | H+ + Formate + GTP → CO2 + H2O + dGTP | cytosol | 1.1.98.6 | CP102263_1_3180 | -
2'-Deoxyguanosine 5'-triphosphate diphosphohydrolase | H2O + dGTP → 2 H+ + PPi + dGMP | cytosol | 3.6.1.23, 3.6.1.9 | CP102263_1_1988 or CP102263_1_603 | -
ATP:(d)GMP phosphotransferase | H+ + ATP + dGMP ⇌ ADP + dGDP | cytosol | 2.7.4.8 | CP102263_1_3664 | -
Anaerobic Uridine desoxribonucleotide-triphosphate reductase | H+ + Formate + UTP → CO2 + H2O + dUTP | cytosol | 1.1.98.6 | CP102263_1_3180 | -
dUTP nucleotidohydrolase | H2O + dUTP → 2 H+ + PPi + dUMP | cytosol | 3.6.1.23, 3.6.1.9 | CP102263_1_1988 or CP102263_1_603 | -
5,10-Methylenetetrahydrofolate:dUMP C-methyltransferase | 5-10-Methylenetetrahydrofolate + dUMP → Dihydrofolate + dTMP | cytosol | 2.1.1.45 | CP102263_1_3720 | -

Genes: CP102263_1_1988, CP102263_1_603, CP102263_1_3664, CP102263_1_3720, CP102263_1_3734, CP102263_1_3180